C4 photosynthetic carbon assimilation cycle, PEPCK type in an organism or community that the file does not name
Subsystem of sf301 (PaulineGHG/aucomana), a genome-scale metabolic model of an organism or community that the file does not name. It holds 7 reactions and 9 genes.

- L-aspartate + 2-oxoglutarate <-> oxaloacetate + L-glutamate in the cytosol. aspartate aminotransferase, encoded by (SF2366) or (SF0925) or (SF2445).
- 2-oxoglutarate + L-aspartate <-> oxaloacetate + L-glutamate in the cytosol. aspartate aminotransferase, encoded by (SF2366) or (SF0925) or (SF2445).
- (S)-malate + NADP+ <-> H+ + NADPH + oxaloacetate in the cytosol. (S)-Malate:NADP+ oxidoreductase, encoded by SF2505.
- oxaloacetate + ATP -> phosphoenolpyruvate + ADP + CO2 in the cytosol. phosphoenolpyruvate carboxykinase, encoded by SF3422.
- phosphoenolpyruvate + hydrogencarbonate -> phosphate + oxaloacetate in the cytosol. phosphoenolpyruvate carboxylase, encoded by SF4033.
- (S)-malate + NADP+ -> pyruvate + CO2 + NADPH in the cytosol. (S)-Malate:NADP+ oxidoreductase(oxaloacetate-decarboxylating), encoded by SF2505.
- hydrogencarbonate + H+ <-> CO2 + H2O in the cytosol. Carbonic acid hydro-lyase, encoded by (SF0032) or (SF0123) or (SF1209).

Genes: SF2366, SF0925, SF2445, SF2505, SF4033, SF3422, SF0032, SF0123, SF1209